Gut microbiome atlas model msp_0244: Exchange and demand reactions
Organism: [Ruminococcus] sp. CAG:60 / Blautia sp. 2789STDY5608836 (metagenomic species pangenome msp_0244)
142 reactions.

Boundary reactions, boundary, both ways: Cl-; Cu2+; Mg; Ca2+; H2O; H2; Fe2+; fe3; L-Alanine; L-Arginine; L-Asparagine; L-Aspartate; L-Cysteine; L-Glutamate; L-Glutamine; L-Histidine; L-Isoleucine; L-Leucine; L-Lysine; L-Methionine; L-Phenylalanine; L-Threonine; L-Tryptophan; L-Tyrosine; L-Valine; Glycine; L-Proline; Mn2+; Co2+; Folate; H+; Zn2+; L-Serine.
Boundary reactions, boundary, enters the system: Sulfate; Phosphate; D-Glucose; Adenosine; AMP; Deoxyadenosine; Deoxycytidine; D-Ribose; Heme; HYXN; Inosine; LACT; L-Arabinose; Maltose; Niacin; Pyridoxal; Riboflavin; Sucrose; Thyminose; Uracil; Uridine; D-Arabinose; PAN; D-Fructose; D-Mannose; beta D-Galactose; Starch; Melibiose.
Boundary reactions, boundary, closed by default: NH3; Nitrite; O2; Amylotriose; BIOT; Cytidine; Cytosine; D-Alanine; Deoxyguanosine; Deoxyinosine; Deoxyuridine; D-Serine; GLUM; Glycerol; GSH; Guanine; Homocysteine; L-Inositol; Ornithine; PPi; XAN; 5'-Deoxyadenosine; BET; Calomide; Carnosine; Cbl; Citrate; Cys-Gly; Dulcose; Glycolaldehyde; Maltohexaose; Methanol; N-Acetyl-D-glucosamine; PM; Putrescine; Sorbitol; Spermidine; Taurine; Thiamin; TRHL; Oxidized glutathione; Adenine; Nicotinamide; 4-Hydroxybenzoate; D-Glutamate; N-Acetyl-D-mannosamine; Siroheme; Menaquinone 7; 2-Demethylmenaquinone 8; Menaquinone 8; Ubiquinone-8; ABEE; Neu5Ac; Nicotinamide ribonucleotide; 1,2-Diacyl-sn-glycerol dioctadecanoyl; L-Fucose; Arabinan; Linolenate; Amylose; Linoleate; Melitose; H2O2; Sulfite; N2.
Boundary reactions, boundary, leaves the system: Biomass; Butyrate; D-Lactate; Ethanol; Formate; L-Lactate; Propionate; CO2; Acetate; Succinate; H2S; Acetaldehyde; Choline; Acetoacetate; Fumarate; indol; Isovaleric acid.